One subsystem of Model Exported from COBRA Toolbox (emilpaulitz/PCM), a genome-scale metabolic model of an organism or community that the file does not name: 7 reactions and 6 genes.

1. chorismate hydroxymutase, EC 5.4.4.2
   2 H+, proton + Chorismate <-> Isochorismate  (chloroplast)
   Genes: At1g18870 or At1g74710

2. 2-succinyl-5-enolpyruvyl-6-hydroxy-3-cyclohexene-1-carboxylate synthase, EC 2.2.1.9
   alpha-Ketoglutarate, 2-Oxoglutarate + 2 H+, proton + Isochorismate -> CO2, carbon dioxide + 2-Succinyl-5-enolpyruvyl-6-hydroxy-3-cyclohexene-1-carboxylate  (chloroplast)
   Genes: At1g68890/At1g68900
   Note: Imported from aragem model, gpr from Uniprot

3. 2-succinyl-6-hydroxy-2,4-cyclohexadiene-1-carboxylate synthase, EC 4.2.99.20
   2-Succinyl-5-enolpyruvyl-6-hydroxy-3-cyclohexene-1-carboxylate -> Pyruvate + H+, proton + (1R,6R)-6-Hydroxy-2-succinylcyclohexa-2,4-diene-1-carboxylate  (chloroplast)
   Genes: At1g68890/At1g68900
   Note: Imported from aragem model, gpr from Uniprot

4. O-succinylbenzoate:CoA ligase (AMP-forming), EC 6.2.1.26
   Adenosine 5-triphosphate + CoA + 3 H+, proton + 2-Succinylbenzoate -> Diphosphate, Pyrophosphate + Adenosine 5-monophosphate + 2-Succinylbenzoyl-CoA  (chloroplast)
   Genes: At1g30520
   Note: Imported from aragem model, gpr from Uniprot

5. 4-(2-carboxyphenyl)-4-oxobutanoyl-CoA dehydratase (cyclizing), EC 4.1.3.36
   2-Succinylbenzoyl-CoA -> H2O, water + 1,4-Dihydroxy-2-naphthoyl-CoA  (chloroplast)
   Genes: GRMZM2G060156_T01.CDS or GRMZM2G060156_T02.CDS
   Note: Evidence and GPR from Uniprot or BRENDA

6. 1,4-dihydroxy-2-naphthoyl-CoA hydrolase, EC 3.1.2.28
   H2O, water + 1,4-Dihydroxy-2-naphthoyl-CoA <-> CoA + 4 H+, proton + 1,4-Dihydroxy-2-naphthoate  (chloroplast)
   Genes: unknown gene

7. (1R,6R)-6-hydroxy-2-succinylcyclohexa-2,4-diene-1-carboxylate hydrolyase (2-succinylbenzoate-forming), EC 4.2.1.113
   (1R,6R)-6-Hydroxy-2-succinylcyclohexa-2,4-diene-1-carboxylate -> H2O, water + 2-Succinylbenzoate  (chloroplast)
   Genes: At1g68890/At1g68900
   Note: Imported from aragem model, gpr from Uniprot

Subsystem: MetaCyc:2-carboxy-1,4-naphthoquinol biosynthesis